Model Exported from COBRA Toolbox (emilpaulitz/PCM): genome-scale metabolic model of Arabidopsis thaliana
File pcm.noConstNoLight.v2.xml in the GitHub repository emilpaulitz/PCM.

The model has 1627 reactions, 978 metabolites and 1018 genes. Metabolites by compartment: chloroplast 663, cytosol 105, chloroplastMembrane 101, plastoglobuli 96, outerChloroplastEnvelopeMembrane 12, thylakoidLumen 1.

Subsystems (reactions, genes):
- lipid remodeling, cold stress: 264, 4
- SLIME pseudo reaction: 210, 0
- transport: 113, 10
- export: 80, 0
- Reactions with no subsystem: 77, 60
- fatty acid synthesis: 50, 31
- Nucleotide metabolism: 45, 44
- 2-Oxocarboxylic acid metabolism: 40, 48
- Carotenoid metabolism: 39, 13
- import: 38, 0
- galactolipid synthesis, prokaryotic pathway: 38, 9
- Purine metabolism: 32, 49
- Pyrimidine metabolism: 32, 152
- porphyrin and chlorophyll metabolism: 32, 32
- Cysteine and methionine metabolism: 27, 30
- Starch and sucrose metabolism: 26, 39
- exchange: 26, 0
- Arginine and proline metabolism: 25, 31
- Glycine, serine and threonine metabolism: 24, 31
- Alanine, aspartate and glutamate metabolism: 23, 43
- Calvin-Benson cycle: 21, 31
- Aminoacyl-tRNA biosynthesis: 21, 15
- Pyruvate metabolism: 20, 17
- Valine, leucine and isoleucine biosynthesis: 20, 23
- terpenoid backbone biosynthesis: 20, 38
- Glycolysis / Gluconeogenesis: 19, 33
- Ubiquinone and other terpenoid-quinone biosynthesis: 18, 14
- Phenylalanine, tyrosine and tryptophan biosynthesis: 16, 26
- Thiamine metabolism: 16, 9
- lipid remodeling, heat shock stress: 16, 1
- pseudo reaction: 15, 1
- Selenocompound metabolism: 15, 11
- galactolipid synthesis, eukaryotic pathway: 14, 8
- Riboflavin metabolism: 13, 11
- MetaCyc:gluconeogenesis I: 12, 16
- Nicotinate and nicotinamide metabolism: 12, 43
- MetaCyc:glycolysis I (from glucose 6-phosphate): 11, 19
- MetaCyc:Calvin-Benson-Bassham cycle: 11, 20
- Phylloquinone biosynthesis: 11, 4
- Glyoxylate and dicarboxylate metabolism: 10, 13
- MetaCyc:glycolysis II (from fructose 6-phosphate): 10, 18
- Pentose phosphate pathway: 10, 8
- Histidine metabolism: 10, 11
- MetaCyc:L-histidine biosynthesis: 10, 11
- MetaCyc:L-arginine biosynthesis II (acetyl cycle): 10, 14
- cytokinin biosynthesis: 10, 6
- MetaCyc:glycolysis IV: 9, 16
- Fructose and mannose metabolism: 9, 22
- MetaCyc:methylerythritol phosphate pathway II: 9, 9
- Vitamin B6 metabolism: 9, 3
- Nitrogen metabolism: 8, 7
- Water-water cycle: 8, 48
- Glutathione metabolism: 8, 8
- photorespiration: 8, 14
- Lysine biosynthesis: 8, 9
- Sulfur metabolism: 8, 7
- MetaCyc:Rubisco shunt: 8, 16
- Galactose metabolism: 8, 7
- Oxidative phosphate pentose cycle: 8, 11
- MetaCyc:vitamin E biosynthesis (tocopherols): 8, 5
- Strigol biosynthesis: 8, 4
- Lightreactions: 7, 77
- MetaCyc:L-citrulline biosynthesis: 7, 11
- MetaCyc:sucrose biosynthesis II: 7, 14
- MetaCyc:TCA cycle variation V (plant): 7, 9
- MetaCyc:L-lysine biosynthesis VI: 7, 11
- MetaCyc:sucrose biosynthesis I (from photosynthesis): 7, 18
- Pantothenate and CoA biosynthesis: 7, 6
- Shikimate Pathway: 7, 10
- IMP synthesis: 7, 7
- demand: 7, 0
- MetaCyc:pyridoxal 5'-phosphate salvage II (plants): 7, 2
- MetaCyc:2-carboxy-1,4-naphthoquinol biosynthesis: 7, 6
- MetaCyc:serotonin and melatonin biosynthesis II: 7, 2
- MetaCyc:NAD de novo biosynthesis I: 6, 8
- MetaCyc:L-tryptophan biosynthesis: 6, 15
- MetaCyc:L-leucine biosynthesis: 6, 8
- MetaCyc:methylerythritol phosphate pathway I: 6, 7
- starch degradation: 6, 10
- terpenoid backbone biosynthesis, MEP/DOXP pathway: 6, 7
- THF biosynthesis: 6, 9
- MetaCyc:pyridoxal 5'-phosphate salvage I: 6, 2
- MetaCyc:1,4-dihydroxy-2-naphthoate biosynthesis II (plants): 6, 5
- MetaCyc:vitamin E biosynthesis (tocotrienols): 6, 4
- Diterpenoid biosynthesis: 6, 6
- MetaCyc:L-valine biosynthesis: 5, 4
- MetaCyc:L-Ndelta-acetylornithine biosynthesis: 5, 6
- MetaCyc:glucose and glucose-1-phosphate degradation: 5, 3
- MetaCyc:TCA cycle II (plants and fungi): 5, 9
- MetaCyc:flavin biosynthesis I (bacteria and plants): 5, 6
- glycerophospholipid metabolism: 5, 15
- MetaCyc:urea cycle: 5, 6
- MetaCyc:inosine-5'-phosphate biosynthesis II: 5, 5
- MetaCyc:chorismate biosynthesis from 3-dehydroquinate: 5, 6
- MetaCyc:L-ornithine biosynthesis I: 5, 8
- ABA precursors: 5, 3
- MetaCyc:D-galactose degradation I (Leloir pathway): 5, 6
- starch synthesis: 5, 13
- MetaCyc:stachyose degradation: 5, 8
- diacylglycerol synthesis, chloroplast: 5, 5
- glycerolipid metabolism: 5, 8
- MetaCyc:trans-zeatin biosynthesis: 5, 5
- MetaCyc:NAD salvage (plants): 5, 36
- Plastoquinone biosynthesis: 5, 10
- MetaCyc:pyrimidine deoxyribonucleotides de novo biosynthesis I: 5, 3
- MetaCyc:pyrimidine deoxyribonucleotides de novo biosynthesis II: 5, 3
- Porphyrin metabolism: 5, 10
- chlorophyll degradation: 5, 3
- MetaCyc:nitrogen remobilization from senescing leaves: 4, 6
- Tyrosine metabolism: 4, 3
- MetaCyc:pyrimidine ribonucleotides interconversion: 4, 5
- MetaCyc:guanosine ribonucleotides de novo biosynthesis: 4, 12
- MetaCyc:L-tyrosine biosynthesis II: 4, 4
- MetaCyc:pentose phosphate pathway (oxidative branch) I: 4, 7
- Inositol phosphate metabolism: 4, 3
- MetaCyc:5-aminoimidazole ribonucleotide biosynthesis I: 4, 6
- MetaCyc:L-arginine biosynthesis I (via L-ornithine): 4, 5
- MetaCyc:photorespiration I: 4, 8
- MetaCyc:photorespiration III: 4, 8
- MetaCyc:L-phenylalanine biosynthesis II: 4, 8
- MetaCyc:tetrapyrrole biosynthesis I (from glutamate): 4, 4
- MetaCyc:GDP-mannose biosynthesis: 4, 8
- MetaCyc:starch biosynthesis: 4, 10
- MetaCyc:sucrose degradation II (sucrose synthase): 4, 5
- MetaCyc:3,8-divinyl-chlorophyllide a biosynthesis I (aerobic, light-dependent): 4, 6
- MetaCyc:heme b biosynthesis I (aerobic): 4, 7
- MetaCyc:L-methionine biosynthesis II: 4, 3
- MetaCyc:NAD(P)/NADPH interconversion: 4, 9
- MetaCyc:palmitate biosynthesis II (type II fatty acid synthase): 4, 2
- MetaCyc:palmitate biosynthesis III: 4, 2
- phosphatidylglycerol synthesis, chloroplast: 4, 7
- Butanoate metabolism: 4, 12
- C5-Branched dibasic acid metabolism: 4, 12
- MetaCyc:thiamine diphosphate biosynthesis IV (eukaryotes): 4, 2
- MetaCyc:NAD salvage pathway V (PNC V cycle): 4, 35
- MetaCyc:Inorganic Nitrogen Assimilation: 3, 6
- MetaCyc:adenosine ribonucleotides de novo biosynthesis: 3, 4
- MetaCyc:L-ornithine biosynthesis II: 3, 5
- MetaCyc:L-proline biosynthesis I (from L-glutamate): 3, 2
- MetaCyc:reactive oxygen species degradation: 3, 2
- MetaCyc:GDP-alpha-D-glucose biosynthesis: 3, 3
- MetaCyc:glyoxylate cycle: 3, 3
- MetaCyc:L-serine biosynthesis I: 3, 6
- MetaCyc:seleno-amino acid biosynthesis (plants): 3, 4
- MetaCyc:gamma-glutamyl cycle (plant pathway): 3, 4
- Propanoate metabolism: 3, 3
- MetaCyc:pentose phosphate pathway (non-oxidative branch) I: 3, 4
- Glucosinolate biosynthesis: 3, 1
- Valine, leucine and isoleucine degradation: 3, 1
- MetaCyc:homocysteine and cysteine interconversion: 3, 6
- MetaCyc:ornithine-citrulline shuttle: 3, 6
- MetaCyc:L-isoleucine biosynthesis I (from threonine): 3, 3
- MetaCyc:L-arginine degradation VI (arginase 2 pathway): 3, 4
- MetaCyc:S-adenosyl-L-methionine salvage II: 3, 5
- MetaCyc:UDP-alpha-D-glucose biosynthesis: 3, 4
- MetaCyc:assimilatory sulfate reduction II: 3, 8
- sulfur assimilation: 3, 8
- MetaCyc:assimilatory sulfate reduction IV: 3, 8
- MetaCyc:D-galactose detoxification: 3, 7
- lysine synthesis: 3, 5
- sulfolipid synthesis, prokaryotic pathway: 3, 4
- MetaCyc:jasmonic acid biosynthesis: 3, 9
- oxylipin metabolism: 3, 9
- Redox cofactors: 3, 2
- MetaCyc:pyrimidine ribonucleosides salvage I: 3, 4
- MetaCyc:pyrimidine deoxyribonucleotide phosphorylation: 3, 3
- MetaCyc:phytyl diphosphate biosynthesis: 3, 10
- MetaCyc:phylloquinol biosynthesis: 3, 3
- Biosynthesis of various nucleotide sugars: 3, 4
- MetaCyc:thiazole component of thiamine diphosphate biosynthesis III: 3, 1
- MetaCyc:uracil degradation I (reductive): 3, 1
- Cyanoamino acid metabolism: 3, 10
- MetaCyc:L-glutamate degradation IV: 3, 12
- HCN detoxification: 3, 6
- MetaCyc:5-deoxystrigol biosynthesis: 3, 3
- 5'-Deoxyadenosine salvage: 3, 1
- MetaCyc:ammonia assimilation cycle II: 2, 6
- MetaCyc:glutamate-glutamine shuttle: 2, 6
- MetaCyc:ammonia assimilation cycle I: 2, 4
- MetaCyc:glutathione-peroxide redox reactions: 2, 2
- MetaCyc:UTP and CTP de novo biosynthesis: 2, 4
- MetaCyc:ethanol degradation II: 2, 2
- MetaCyc:L-alanine degradation II (to D-lactate): 2, 4
- MetaCyc:superoxide radicals degradation: 2, 1
- MetaCyc:UDP-N-acetyl-D-glucosamine biosynthesis II: 2, 1
- MetaCyc:sucrose degradation III (sucrose invertase): 2, 1
- MetaCyc:malate-oxaloacetate shuttle II: 2, 2
- MetaCyc:L-homoserine biosynthesis: 2, 5
- MetaCyc:CMP phosphorylation: 2, 4
- MetaCyc:L-cysteine biosynthesis I: 2, 3
- MetaCyc:glutathione biosynthesis: 2, 2
- MetaCyc:purine deoxyribonucleosides salvage: 2, 3
- MetaCyc:L-citrulline degradation: 2, 3
- MetaCyc:UMP biosynthesis I: 2, 3
- MetaCyc:L-threonine biosynthesis: 2, 2
- MetaCyc:3-dehydroquinate biosynthesis I: 2, 4
- MetaCyc:L-proline biosynthesis III (from L-ornithine): 2, 3
- MetaCyc:beta-carotene biosynthesis: 2, 1
- MetaCyc:violaxanthin, antheraxanthin and zeaxanthin interconversion: 2, 1
- MetaCyc:neoxanthin biosynthesis: 2, 2
- MetaCyc:zeaxanthin biosynthesis: 2, 2
- MetaCyc:dTDP-beta-L-rhamnose biosynthesis: 2, 3
- Sesquiterpenoid and triterpenoid biosynthesis: 2, 0
- MetaCyc:sulfate activation for sulfonation: 2, 7
- THF recycling: 2, 2
- pyrophosphate recycling: 2, 2
- NAD synthesis: 2, 2
- pyruvate decarboxylation: 2, 5
- lysophosphatidic acid synthesis, chloroplast: 2, 2
- phosphatidic acid synthesis, chloroplast: 2, 1
- sulfolipid synthesis, eukaryotic pathway: 2, 3
- MetaCyc:trans, trans-farnesyl diphosphate biosynthesis: 2, 5
- MetaCyc:alpha-carotene biosynthesis: 2, 2
- MetaCyc:4-aminobenzoate biosynthesis I: 2, 8
- MetaCyc:tetrahydrofolate biosynthesis II: 2, 8
- MetaCyc:L-tyrosine degradation I: 2, 6
- MetaCyc:pyrimidine salvage pathway: 2, 3
- MetaCyc:myo-inositol biosynthesis: 2, 2
- MetaCyc:hydroxymethylpyrimidine salvage: 2, 2
- MetaCyc:4-amino-2-methyl-5-diphosphomethylpyrimidine biosynthesis I: 2, 2
- MetaCyc:trans-lycopene biosynthesis II (oxygenic phototrophs and green sulfur bacteria): 2, 2
- MetaCyc:L-arginine degradation I (arginase pathway): 2, 4
- Salicylic acid biosynthesis: 2, 2
- MetaCyc:trehalose biosynthesis I: 2, 14
- MetaCyc:putrescine biosynthesis I: 2, 3
- MetaCyc:1D-myo-inositol hexakisphosphate biosynthesis III (Spirodela polyrrhiza): 2, 0
- MetaCyc:pyrimidine deoxyribonucleosides salvage: 2, 2
- Ascorbate and aldarate metabolism: 2, 1
- MetaCyc:phytochromobilin biosynthesis: 2, 4
- Monoterpenoid biosynthesis: 2, 2
- MetaCyc:ent-kaurene biosynthesis I: 2, 2
- MetaCyc:D-serine degradation: 2, 1
- MetaCyc:L-methionine degradation I (to L-homocysteine): 2, 4
- MetaCyc:UTP and CTP dephosphorylation I: 2, 3
- MetaCyc:adenosine nucleotides degradation I: 2, 4
- MetaCyc:pseudouridine degradation: 2, 9
- MetaCyc:4-aminobutanoate degradation I: 2, 5
- MetaCyc:cyanide detoxification I: 2, 6
- MetaCyc:L-glutamate biosynthesis V: 1, 3
- Isoquinoline alkaloid biosynthesis: 1, 0
- MetaCyc:L-glutamate biosynthesis IV: 1, 1
- MetaCyc:glycine degradation: 1, 1
- MetaCyc:L-glutamine degradation I: 1, 4
- MetaCyc:L-alanine biosynthesis II: 1, 3
- MetaCyc:L-alanine degradation III: 1, 3
- MetaCyc:malate-oxaloacetate shuttle I: 1, 1
- MetaCyc:L-aspartate biosynthesis: 1, 2
- MetaCyc:L-aspartate degradation I: 1, 2
- MetaCyc:L-phenylalanine degradation III: 1, 2
- MetaCyc:glycerol-3-phosphate shuttle: 1, 2
- MetaCyc:beta-alanine biosynthesis II: 1, 1
- MetaCyc:L-leucine degradation I: 1, 1
- MetaCyc:mevalonate pathway I (eukaryotes and bacteria): 1, 1
- MetaCyc:adenosine deoxyribonucleotides de novo biosynthesis I: 1, 3
- MetaCyc:photosynthesis light reactions I (plastocyanin): 1, 2
- MetaCyc:L-valine degradation I: 1, 1
- MetaCyc:L-phenylalanine biosynthesis III (cytosolic, plants): 1, 6
- Fatty acid metabolism: 1, 1
- MetaCyc:L-isoleucine degradation I: 1, 1
- MetaCyc:gallate biosynthesis: 1, 1
- MetaCyc:L-proline degradation I: 1, 0
- MetaCyc:abscisic acid biosynthesis: 1, 1
- MetaCyc:ascorbate glutathione cycle: 1, 2
- MetaCyc:CO2 fixation into oxaloacetate (anaplerotic): 1, 1
- MetaCyc:cyanate degradation: 1, 1
- UMP synthesis: 1, 2
- MetaCyc:L-glutamine biosynthesis I: 1, 3
- glutamine synthesis: 1, 3
- MetaCyc:NADP biosynthesis: 1, 1
- NADP synthesis: 1, 1
- MetaCyc:nitrate reduction II (assimilatory): 1, 1
- nitrate assimilation: 1, 1
- PRPP synthesis: 1, 4
- ADN salvage: 1, 1
- MetaCyc:UDP-alpha-D-galactose biosynthesis: 1, 1
- UDP-galactose synthesis: 1, 1
- CDP-diacylglycerol synthesis, chloroplast: 1, 3
- phosphatidylglycerophosphate synthesis, chloroplast: 1, 1
- MetaCyc:sulfoquinovosyl diacylglycerol biosynthesis: 1, 1
- MetaCyc:alpha-linolenate metabolites biosynthesis: 1, 4
- MetaCyc:traumatin and (Z)-3-hexen-1-yl acetate biosynthesis: 1, 4
- MetaCyc:geranyl diphosphate biosynthesis: 1, 1
- MetaCyc:polyisoprenoid biosynthesis: 1, 4
- MetaCyc:geranylgeranyl diphosphate biosynthesis: 1, 10
- MetaCyc:plaunotol biosynthesis: 1, 10
- MetaCyc:lutein biosynthesis: 1, 1
- MetaCyc:L-asparagine biosynthesis I: 1, 0
- MetaCyc:adenine and adenosine salvage II: 1, 1
- MetaCyc:S-methyl-5-thio-alpha-D-ribose 1-phosphate degradation I: 1, 1
- MetaCyc:3-(4-hydroxyphenyl)pyruvate biosynthesis: 1, 5
- MetaCyc:gamma-glutamyl cycle: 1, 2
- MetaCyc:glutathione degradation: 1, 2
- MetaCyc:guanosine deoxyribonucleotides de novo biosynthesis I: 1, 3
- MetaCyc:methylglyoxal degradation I: 1, 1
- MetaCyc:methylglyoxal degradation VIII: 1, 1
- MetaCyc:glycine betaine biosynthesis III (plants): 1, 1
- MetaCyc:selenate reduction: 1, 4
- Carotenoid biosynthesis: 1, 1
- MetaCyc:nonaprenyl diphosphate biosynthesis I: 1, 2
- MetaCyc:nonaprenyl diphosphate biosynthesis II: 1, 2
- MetaCyc:putrescine biosynthesis III: 1, 1
- MetaCyc:salicylate biosynthesis I: 1, 2
- MetaCyc:salicylate biosynthesis II: 1, 2
- MetaCyc:pyrimidine nucleobases salvage I: 1, 1
- MetaCyc:putrescine biosynthesis II: 1, 2
- MetaCyc:acetyl-CoA biosynthesis from citrate: 1, 0
- MetaCyc:sulfite oxidation IV (sulfite oxidase): 1, 0
- Benzoate degradation: 1, 0
- Degradation of aromatic compounds: 1, 0
- Dioxin degradation: 1, 0
- Xylene degradation: 1, 0
- MetaCyc:L-glutamate degradation I: 1, 1
- Tryptophan metabolism: 1, 2
- MetaCyc:monoterpene biosynthesis: 1, 1
- MetaCyc:NADH repair (eukaryotes): 1, 1
- MetaCyc:NADPH repair (eukaryotes): 1, 1
- MetaCyc:S-adenosyl-L-methionine biosynthesis: 1, 2
- MetaCyc:ethene biosynthesis I (plants): 1, 2
- MetaCyc:adenine and adenosine salvage VI: 1, 7
- MetaCyc:guanosine nucleotides degradation I: 1, 3
- MetaCyc:guanosine nucleotides degradation II: 1, 3
- MetaCyc:hexaprenyl diphosphate biosynthesis: 1, 13
- MetaCyc:heptaprenyl diphosphate biosynthesis: 1, 13
- MetaCyc:plastoquinol-9 biosynthesis I: 1, 1
- MetaCyc:octaprenyl diphosphate biosynthesis: 1, 13
- MetaCyc:pyrimidine deoxyribonucleotides dephosphorylation: 1, 0
- MetaCyc:pyrimidine ribonucleosides salvage II: 1, 2
- MetaCyc:urea degradation II: 1, 1
- MetaCyc:GDP-L-fucose biosynthesis I (from GDP-D-mannose): 1, 3
- MetaCyc:L-asparagine degradation I: 1, 8
- MetaCyc:guanine and guanosine salvage III: 1, 0
- MetaCyc:4-aminobutanoate degradation IV: 1, 3
- MetaCyc:cyanide degradation: 1, 2
- MetaCyc:D-mannose degradation I: 1, 2
- MetaCyc:mannitol biosynthesis: 1, 2
- MetaCyc:mannitol degradation II: 1, 2
- MetaCyc:glycerol degradation I: 1, 2
- MetaCyc:L-serine biosynthesis II: 1, 2
- MetaCyc:glycine biosynthesis: 1, 2

Biomass reaction BiomassRxn (biomass): 5 H2O, water + 10 Adenosine 5-triphosphate + Nicotinamide adenine dinucleotide + 6 Nicotinamide adenine dinucleotide phosphate - reduced + 2.5 O2, oxygen + Glucose + 5 H+, proton + Pigments + Proteins + Lipid + Starch, X+5 glucose units + Secondary metabolites and precursors prod. in chloroplast + Nucleotides lump metabolite => 5 Nicotinamide adenine dinucleotide phosphate + 10 Adenosine 5-diphosphate + 10 Orthophosphate

Biomass reaction PigmentPool (biomass): 0.1305 beta-Carotene + [PR010401] Chlorophyll_a + 0.3212 [PR010401] Chlorophyll_b + 0.0112 Zeaxanthin + 0.0112 Antheraxanthin + 0.1497 Lutein + 0.0596 neoxanthin + 0.0112 Violaxanthin + 0.1 epsilon-Carotene + 0.1 7,8-Dihydro-beta-carotene + 0.1 (3Z)-Phytochromobilin => Pigments